One subsystem of L_lactis_310 (DriesClose/Validation-PaRMMoSaHN), a genome-scale metabolic model of an organism or community that the file does not name: 45 reactions and 6 genes.

- H+ + NADH + (2E)-Dodecenoyl-[acp] => NAD + Dodecanoyl-ACP in the cytosol. Dodecanoyl-[acyl-carrier protein]:malonyl-CoA C-acyltransferase(decarboxylating, oxoacyl- and enoyl-reducing) (EC 1.3.1.9), encoded by MAHDIM_03195 or MAHDIM_04390. KEGG R04724; MetaNetX MNXR109080.
- H+ + Dodecanoyl-ACP + Malonyl-acyl-carrierprotein- => CO2 + 3-oxotetradecanoyl-acp + ACP in the cytosol. dodecanoyl-[acyl-carrier-protein]:malonyl-[acyl-carrier-protein] C-acyltransferase (decarboxylating) (EC 2.3.1.180), encoded by MAHDIM_04390 or MAHDIM_04605 or MAHDIM_04625. KEGG R04726; MetaNetX MNXR109082.
- (R)-3-Hydroxybutanoyl-[acyl-carrier protein] => H2O + But-2-enoyl-[acyl-carrier protein] in the cytosol. (3R)-3-Hydroxybutanoyl-[acyl-carrier-protein] hydro-lyase (EC 4.2.1.59, 4.2.1.58, 4.2.1.60, 4.2.1.61), encoded by MAHDIM_03190 or MAHDIM_04635. KEGG R04428; MetaNetX MNXR94886.
- H+ + NADH + But-2-enoyl-[acyl-carrier protein] => NAD + Butyryl-ACP in the cytosol. Butyryl-[acyl-carrier protein]:malonyl-CoA C-acyltransferase(decarboxylating, oxoacyl- and enoyl-reducing) (EC 1.3.1.9), encoded by MAHDIM_03195 or MAHDIM_04390. KEGG R04429; MetaNetX MNXR108883.
- H+ + Butyryl-ACP + Malonyl-acyl-carrierprotein- => CO2 + 3-Oxohexanoyl-[acp] + ACP in the cytosol. butyryl-[acyl-carrier protein]:malonyl-[acyl-carrier-protein] C-acyltransferase (decarboxylating) (EC 2.3.1.180), encoded by MAHDIM_04390 or MAHDIM_04605 or MAHDIM_04625. KEGG R04952; MetaNetX MNXR109245.
- (R)-3-Hydroxyacyl-[acyl-carrier protein] <=> H2O + But-2-enoyl-[acyl-carrier protein] in the cytosol. 3-hydroxyacyl-[acyl-carrier-protein] dehydratase (n-C4:0) (EC 4.2.1.59, 4.2.1.58, 4.2.1.60, 4.2.1.61), encoded by MAHDIM_03190 or MAHDIM_04635.
- D-3-Hydroxyhexanoyl-[acp] <=> H2O + (2E)-Hexenoyl-[acp] in the cytosol. (3R)-3-Hydroxybutanoyl-[acyl-carrier-protein] hydro-lyase (EC 4.2.1.59, 4.2.1.58, 4.2.1.60, 4.2.1.61), encoded by MAHDIM_03190 or MAHDIM_04390 or MAHDIM_04635. KEGG R04954; MetaNetX MNXR94887.
- H+ + NADH + (2E)-Hexenoyl-[acp] => NAD + Hexanoyl-ACP in the cytosol. Hexanoyl-[acyl-carrier protein]:malonyl-CoA C-acyltransferase(decarboxylating, oxoacyl- and enoyl-reducing) (EC 1.3.1.9), encoded by MAHDIM_03195 or MAHDIM_04390. KEGG R04955; MetaNetX MNXR109246.
- H+ + Hexanoyl-ACP + Malonyl-acyl-carrierprotein- => CO2 + 3-oxooctanoyl-acp + ACP in the cytosol. hexanoyl-[acyl-carrier protein]:malonyl-[acyl-carrier-protein] C-acyltransferase (decarboxylating) (EC 2.3.1.180), encoded by MAHDIM_04390 or MAHDIM_04605 or MAHDIM_04625. KEGG R04957; MetaNetX MNXR109248.
- R-3-hydroxypalmitoyl-acyl-carrierprotein- <=> H2O + (2E)-Hexadecenoyl-[acp] in the cytosol. (3R)-3-Hydroxypalmitoyl-[acyl-carrier-protein] hydro-lyase (EC 4.2.1.59, 4.2.1.58, 4.2.1.60, 4.2.1.61), encoded by MAHDIM_03190 or MAHDIM_04390 or MAHDIM_04635. KEGG R04544; MetaNetX MNXR94881.
- H+ + NADH + (2E)-Hexadecenoyl-[acp] => NAD + hexadecanoyl-acp in the cytosol. Hexadecanoyl-[acyl-carrier protein]:malonyl-CoA C-acyltransferase(decarboxylating, oxoacyl- and enoyl-reducing) (EC 1.3.1.9), encoded by MAHDIM_03195 or MAHDIM_04390. KEGG R04969; MetaNetX MNXR109258.
- H+ + NADH + (2E)-Hexadecenoyl-[acp] => NAD + Palmitoyl-ACP in the cytosol. trans hexadecenoyl-[acp] reductase (EC 1.3.1.9), encoded by MAHDIM_03195.
- H+ + Malonyl-acyl-carrierprotein- + Palmitoyl-ACP => CO2 + ACP + 3-Oxooctadecanoyl-[acyl-carrier protein] in the cytosol. 3-oxoacyl-[acyl-carrier-protein] synthase (n-C18:0) (EC 2.3.1.179, 2.3.1.41), encoded by MAHDIM_04625.
- (R)-3-Hydroxydecanoyl-[acyl-carrier protein] <=> H2O + (2E)-Decenoyl-[acp] in the cytosol. (3R)-3-Hydroxybutanoyl-[acyl-carrier-protein] hydro-lyase (EC 4.2.1.59, 4.2.1.58, 4.2.1.60, 4.2.1.61), encoded by MAHDIM_03190 or MAHDIM_04390 or MAHDIM_04635. KEGG R04535; MetaNetX MNXR94876.
- H+ + NADH + (2E)-Decenoyl-[acp] => NAD + Decanoyl-ACP in the cytosol. Decanoyl-[acyl-carrier protein]:malonyl-CoA C-acyltransferase(decarboxylating, oxoacyl- and enoyl-reducing) (EC 1.3.1.9), encoded by MAHDIM_03195 or MAHDIM_04390. KEGG R04961; MetaNetX MNXR109252.
- H+ + Decanoyl-ACP + Malonyl-acyl-carrierprotein- => CO2 + 3-oxododecanoyl-acp + ACP in the cytosol. Decanoyl-[acyl-carrier protein]:malonyl-[acyl-carrier-protein] C-acyltransferase (decarboxylating) (EC 2.3.1.180), encoded by MAHDIM_04390 or MAHDIM_04605 or MAHDIM_04625. KEGG R04963; MetaNetX MNXR109254.
- (R)-3-Hydroxyoctanoyl-[acyl-carrier protein] => H2O + (2E)-Octenoyl-[acp] in the cytosol. (3R)-3-Hydroxybutanoyl-[acyl-carrier-protein] hydro-lyase (EC 4.2.1.59, 4.2.1.58, 4.2.1.60, 4.2.1.61), encoded by MAHDIM_03190 or MAHDIM_04390 or MAHDIM_04635. KEGG R04537; MetaNetX MNXR94888.
- H+ + NADH + (2E)-Octenoyl-[acp] => NAD + Octanoyl-ACP in the cytosol. Octanoyl-[acyl-carrier protein]:malonyl-CoA C-acyltransferase(decarboxylating, oxoacyl- and enoyl-reducing) (EC 1.3.1.9), encoded by MAHDIM_03195 or MAHDIM_04390. KEGG R04958; MetaNetX MNXR109249.
- H+ + Octanoyl-ACP + Malonyl-acyl-carrierprotein- => CO2 + 3-oxodecanoyl-acp + ACP in the cytosol. Octanoyl-[acyl-carrier protein]:malonyl-[acyl-carrier-protein] C-acyltransferase (decarboxylating) (EC 2.3.1.180), encoded by MAHDIM_04390 or MAHDIM_04605 or MAHDIM_04625. KEGG R04960; MetaNetX MNXR109251.
- HMA <=> H2O + (2E)-Tetradecenoyl-[acp] in the cytosol. (3R)-3-Hydroxypalmitoyl-[acyl-carrier-protein] hydro-lyase (EC 4.2.1.59, 4.2.1.58, 4.2.1.60, 4.2.1.61), encoded by MAHDIM_03190 or MAHDIM_04390 or MAHDIM_04635. KEGG R04568; MetaNetX MNXR94879.
- H+ + NADH + (2E)-Tetradecenoyl-[acp] => NAD + Myristoyl-ACP in the cytosol. Tetradecanoyl-[acyl-carrier protein]:malonyl-CoA C-acyltransferase(decarboxylating, oxoacyl- and enoyl-reducing) (EC 1.3.1.9), encoded by MAHDIM_03195 or MAHDIM_04390. KEGG R04966; MetaNetX MNXR109255.
- H+ + Myristoyl-ACP + Malonyl-acyl-carrierprotein- => CO2 + 3-oxohexadecanoyl-acp + ACP in the cytosol. Tetradecanoyl-[acyl-carrier protein]:malonyl-[acyl-carrier-protein] C-acyltransferase (decarboxylating) (EC 2.3.1.180), encoded by MAHDIM_04390 or MAHDIM_04605 or MAHDIM_04625. KEGG R04968; MetaNetX MNXR109257.
- H+ + NADH + trans-2,3-Dehydroacyl-[acyl-carrier protein] => NAD + Acyl-[acyl-carrier protein] in the cytosol. acyl-[acyl-carrier-protein]:NAD+ oxidoreductase (EC 1.3.1.9), encoded by MAHDIM_03195. KEGG R01403; MetaNetX MNXR106970.
- R-3-hydroxypalmitoyl-acyl-carrierprotein- <=> H2O + 2-Hexadecenoyl-[acyl-carrier protein] in the cytosol. (3R)-3-Hydroxypalmitoyl-[acyl-carrier protein] hydro-lyase (EC 4.2.1.59, 4.2.1.58, 4.2.1.60, 4.2.1.61), encoded by MAHDIM_03190 or MAHDIM_04635.
- H+ + NADH + (2E)-Octadecenoyl-[acp] => NAD + Stearoyl-[acyl-carrier protein] in the cytosol. rxn07579 (EC 1.3.1.9), encoded by MAHDIM_03195. KEGG R07765; MetaNetX MNXR111353.
- (R)-3-hydroxy-cis-dodec-5-enoyl-[acyl-carrier protein] => H2O + trans-3-cis-5-dodecenoyl-[acyl-carrier protein] in the cytosol. 3-hydroxyacyl-[acyl-carrier-protein] dehydratase (n-C12:1) (EC 4.2.1.59, 4.2.1.58, 4.2.1.60, 4.2.1.61), encoded by MAHDIM_03190 or MAHDIM_04635.
- H+ + NADH + trans-3-cis-5-dodecenoyl-[acyl-carrier protein] <=> NAD + cis-dodec-5-enoyl-[acyl-carrier protein] in the cytosol. enoyl-[acyl-carrier-protein] reductase (NADH) (n-C12:1) (EC 1.3.1.9), encoded by MAHDIM_03195.
- H+ + Malonyl-acyl-carrierprotein- + cis-dodec-5-enoyl-[acyl-carrier protein] => CO2 + ACP + 3-oxo-cis-myristol-7-eoyl-[acyl-carrier protein] in the cytosol. 3-oxoacyl-[acyl-carrier-protein] synthase (n-C14:1) (EC 2.3.1.179, 2.3.1.41), encoded by MAHDIM_04625.
- (R)-3-hydroxy-cis-myristol-7-eoyl-[acyl-carrier protein] => H2O + trans-3-cis-7-myristoleoyl-[acyl-carrier protein] in the cytosol. 3-hydroxyacyl-[acyl-carrier-protein] dehydratase (n-C14:1) (EC 4.2.1.59, 4.2.1.58, 4.2.1.60, 4.2.1.61), encoded by MAHDIM_03190 or MAHDIM_04635.
- H+ + NADH + trans-3-cis-7-myristoleoyl-[acyl-carrier protein] <=> NAD + Tetradecenoyl-ACP in the cytosol. enoyl-[acyl-carrier-protein] reductase (NADH) (n-C14:1) (EC 1.3.1.9), encoded by MAHDIM_03195.
- H+ + Malonyl-acyl-carrierprotein- + Tetradecenoyl-ACP => CO2 + ACP + 3-oxo-cis-palm-9-eoyl-[acyl-carrier protein] in the cytosol. 3-oxoacyl-[acyl-carrier-protein] synthase (n-C16:1) (EC 2.3.1.179, 2.3.1.41), encoded by MAHDIM_04625.
- (R)-3-hydroxy-cis-palm-9-eoyl-[acyl-carrier protein] => H2O + trans-3-cis-9-palmitoleoyl-[acyl-carrier protein] in the cytosol. 3-hydroxyacyl-[acyl-carrier-protein] dehydratase (n-C16:1) (EC 4.2.1.59, 4.2.1.58, 4.2.1.60, 4.2.1.61), encoded by MAHDIM_03190 or MAHDIM_04635.
- H+ + NADH + trans-3-cis-9-palmitoleoyl-[acyl-carrier protein] <=> NAD + Hexadecenoyl-ACP in the cytosol. enoyl-[acyl-carrier-protein] reductase (NADH) (n-C16:1) (EC 1.3.1.9), encoded by MAHDIM_03195.
- H+ + Malonyl-acyl-carrierprotein- + Hexadecenoyl-ACP => CO2 + ACP + 3-oxo-cis-vacc-11-enoyl-[acyl-carrier protein] in the cytosol. 3-oxoacyl-[acyl-carrier-protein] synthase (n-C18:1) (EC 2.3.1.179, 2.3.1.41), encoded by MAHDIM_04625.
- R-3-Hydroxyoctadecanoyl-acyl-carrierprotein- => H2O + trans-octadec-2-enoyl-[acyl-carrier protein] in the cytosol. 3-hydroxyacyl-[acyl-carrier-protein] dehydratase (n-C18:0) (EC 4.2.1.59, 4.2.1.58, 4.2.1.60, 4.2.1.61), encoded by MAHDIM_03190 or MAHDIM_04635. KEGG R07764; MetaNetX MNXR94883.
- (R)-3-hydroxy-cis-vacc-11-enoyl-[acyl-carrier protein] => H2O + trans-3-cis-11-vacceoyl-[acyl-carrier protein] in the cytosol. 3-hydroxyacyl-[acyl-carrier-protein] dehydratase (n-C18:1) (EC 4.2.1.59, 4.2.1.58, 4.2.1.60, 4.2.1.61), encoded by MAHDIM_03190 or MAHDIM_04635.
- H+ + NADH + trans-3-cis-11-vacceoyl-[acyl-carrier protein] <=> NAD + Octadecenoyl-ACP in the cytosol. enoyl-[acyl-carrier-protein] reductase (NADH) (n-C18:1) (EC 1.3.1.9), encoded by MAHDIM_03195.
- H+ + Malonyl-acyl-carrierprotein- + cis-dec-3-enoyl-[acyl-carrier protein] => CO2 + ACP + 3-oxo-cis-dodec-5-enoyl-[acyl-carrier protein] in the cytosol. 3-oxoacyl-[acyl-carrier-protein] synthase (n-C12:1) (EC 2.3.1.179, 2.3.1.41), encoded by MAHDIM_04625.
- 12 H+ + 8 NADPH + 4 Malonyl-acyl-carrierprotein- + Iso-C6:0 ACP => 4 H2O + 4 CO2 + 8 NADP + 4 ACP + Iso-C14:0 ACP in the cytosol. b-ketoacyl synthetase (Iso-C14:0) (EC 2.3.1.179, 2.3.1.41), encoded by MAHDIM_04625.
- 12 H+ + 8 NADPH + 4 Malonyl-acyl-carrierprotein- + Iso-C7:0 ACP => 4 H2O + 4 CO2 + 8 NADP + 4 ACP + iso-C15:0 ACP in the cytosol. b-ketoacyl synthetase (Iso-C15:0) (EC 2.3.1.179, 2.3.1.41), encoded by MAHDIM_04625.
- 15 H+ + 10 NADPH + 5 Malonyl-acyl-carrierprotein- + Fatty Acid (n-C5:0 ACP) => 5 H2O + 5 CO2 + 10 NADP + 5 ACP + pentadecanoyl-ACP (n-C15:0ACP) in the cytosol. b-ketoacyl synthetase (C15:0) (EC 2.3.1.179, 2.3.1.41), encoded by MAHDIM_04625.
- 15 H+ + 10 NADPH + 5 Malonyl-acyl-carrierprotein- + Iso-C6:0 ACP => 5 H2O + 5 CO2 + 10 NADP + 5 ACP + Iso-C16:0 ACP in the cytosol. b-ketoacyl synthetase (Iso-C16:0) (EC 2.3.1.179, 2.3.1.41), encoded by MAHDIM_04625.
- 18 H+ + 12 NADPH + 6 Malonyl-acyl-carrierprotein- + Fatty Acid (n-C5:0 ACP) => 6 H2O + 6 CO2 + 12 NADP + 6 ACP + heptadecanoyl-ACP (n-C17:0ACP) in the cytosol. b-ketoacyl synthetase (C17:0) (EC 2.3.1.179, 2.3.1.41), encoded by MAHDIM_04625.
- H+ + Malonyl-acyl-carrierprotein- => CO2 + Acetyl-ACP in the cytosol. MALONYL-ACPDECARBOX-RXN (EC 2.3.1.179, 2.3.1.41), encoded by MAHDIM_04625.
- H+ + Malonyl-acyl-carrierprotein- + Acetyl-ACP => CO2 + Acetoacetyl-ACP + ACP in the cytosol. Acyl-[acyl-carrier-protein]:malonyl-[acyl-carrier-protein] C-acyltransferase (decarboxylating) (EC 2.3.1.180), encoded by MAHDIM_04390 or MAHDIM_04605 or MAHDIM_04625. KEGG R04355; MetaNetX MNXR100912.

Genes: MAHDIM_03195, MAHDIM_04390, MAHDIM_03190, MAHDIM_04635, MAHDIM_04605, MAHDIM_04625

Subsystem: gondoate biosynthesis (anaerobic)